# De Novo Triacylglycerol Biosynthesis TG(14:0/22:6(4Z,7Z,10Z,13Z,16Z,19Z)/20:3(5Z,8Z,11Z)) (SMP0151405, PW153074)

Organism: Bos taurus
Category: Metabolite Pathway / Metabolic
Propagated by homology from SMP0016908

## Summary
A triglyceride (TG, triacylglycerol, TAG, or triacylglyceride) is an ester derived from glycerol and three fatty acids. Triglycerides are the main constituents of body fat in humans and other animals, as well as vegetable fat. They are also present in the blood to enable the bidirectional transference of adipose fat and blood glucose from the liver, and are a major component of human skin oils. (Wikipedia) De novo biosynthesis of triglycerides is also known as the phosphatidic acid pathway, and it is mainly associated with the liver and adipose tissue. All membrane-localized enzymes are coloured dark green in the image. First, dihydroxyacetone phosphate (or glycerone phosphate) from glycolysis is used by the cytosolic enzyme glycerol-3-phosphate dehydrogenase [NAD(+)] to synthesize sn-glycerol 3-phosphate. Second, the mitochondrial outer membrane enzyme glycerol-3-phosphate acyltransferase esterifies an acyl-group to the sn-1 position of sn-glycerol 3-phosphate to form 1-acyl-sn-glycerol 3-phosphate (lysophosphatidic acid or LPA). The next three steps are localized to the endoplasmic reticulum membrane. The enzyme 1-acyl-sn-glycerol-3-phosphate acyltransferase converts LPA into phosphatidic acid (1,2-diacyl-sn-glycerol 3-phosphate) by esterifying an acyl-group to the sn-2 position of the glycerol backbone. Next, magnesium-dependent phosphatidate phosphatase catalyzes the conversion of phosphatidic acid into diacylglycerol. Last, the enzyme diacylglycerol O-acyltransferase synthesizes triacylglycerol from diacylglycerol and a fatty acyl-CoA.

## Reactions among these elements
1. Dihydroxyacetone phosphate + NADH => Glycerol 3-phosphate + NAD; catalyst: Glycerol-3-phosphate dehydrogenase [NAD(+)], cytoplasmic (GPD1)
2. Tetradecanoyl-CoA  + Glycerol 3-phosphate => Coenzyme A + LysoPA(14:0/0:0); catalyst: Glycerol-3-phosphate acyltransferase (GNPAT), glycerol-3-phosphate acyltransferase
3. LysoPA(14:0/0:0) + Docosahexaenoyl-CoA => Coenzyme A + PA(14:0/22:6(4Z,7Z,10Z,13Z,16Z,19Z)); catalyst: 1-Acyl-sn-glycerol-3-phosphate acyltransferase (AGPAT1)
4. PA(14:0/22:6(4Z,7Z,10Z,13Z,16Z,19Z)) + Water => DG(14:0/22:6(4Z,7Z,10Z,13Z,16Z,19Z)/0:0) + Phosphate; catalyst: Phosphatidate phosphatase
5. DG(14:0/22:6(4Z,7Z,10Z,13Z,16Z,19Z)/0:0) + Meadoyl-CoA => TG(14:0/22:6(4Z,7Z,10Z,13Z,16Z,19Z)/20:3(5Z,8Z,11Z)) + Coenzyme A; catalyst: Diacylglycerol O-acyltransferase

## Proteins
Glycerol-3-phosphate dehydrogenase [NAD(+)], cytoplasmic (GPD1, Q5EA88)

## Metabolites
Coenzyme A; DG(14:0/22:6(4Z,7Z,10Z,13Z,16Z,19Z)/0:0); Dihydroxyacetone phosphate; Docosahexaenoyl-CoA; Glycerol 3-phosphate; Hydrogen Ion; LysoPA(14:0/0:0); Meadoyl-CoA; NAD; NADH; PA(14:0/22:6(4Z,7Z,10Z,13Z,16Z,19Z)); Phosphate; Tetradecanoyl-CoA ; TG(14:0/22:6(4Z,7Z,10Z,13Z,16Z,19Z)/20:3(5Z,8Z,11Z)); Water

## References
PMID 16305752, PMID 16276094, PMID 11860120, PMID 19393038, PMID 11827942, PMID 12077321